One subsystem of Enterobacter-Hormaechei (paromita98/RECONSTRUCTION-OF-GENOME-SCALE-METABOLIC-MODEL), a genome-scale metabolic model of Enterobacter hormaechei: 31 reactions and 5 genes.

1. L-Cysteine hydrogen-sulfide-lyase (deaminating; pyruvate-forming), EC 4.4.1.13, 4.4.1.6, 4.4.1.8
   H2O + L-Cysteine → H+ + Pyruvate + NH3 + H2S  (cytosol)
   Genes: NZ_CP035385_1_2000799_1999672 or NZ_CP035385_1_4710778_4709621

2. L-Cystine L-Cysteine-lyase (deaminating), EC 4.4.1.13, 4.4.1.6, 4.4.1.8
   H2O + L-Cystine ⇌ Pyruvate + NH3 + Thiocysteine  (cytosol)
   Genes: NZ_CP035385_1_2000799_1999672 or NZ_CP035385_1_4710778_4709621

3. Cystathionine L-homocysteine-lyase (deaminating), EC 4.4.1.13, 4.4.1.6, 4.4.1.8
   H2O + Cystathionine → Pyruvate + NH3 + Homocysteine  (cytosol)
   Genes: NZ_CP035385_1_2000799_1999672 or NZ_CP035385_1_4011897_4013081

4. Selenocystathionine L-homocysteine-lyase (deaminating), EC 4.4.1.13, 4.4.1.6, 4.4.1.8
   H2O + Selenocystathionine → Pyruvate + NH3 + Selenohomocysteine  (cytosol)
   Genes: NZ_CP035385_1_2000799_1999672 or NZ_CP035385_1_4011897_4013081

5. S-(2,2-dichloro-1-hydroxy)ethyl-glutathione 2,2-dichloroacetaldehyde-lyase (glutathione-forming), EC 2.5.1.18
   S-(2,2-Dichloro-1-hydroxy)ethyl glutathione → GSH + 2,2-Dichloroacetaldehyde  (cytosol)
   Genes: NZ_CP035385_1_1455360_1454737

6. glutathione gamma-glutamylaminopeptidase, EC 3.4.19.13
   H2O + GSH → L-Glutamate + Cys-Gly  (cytosol)
   Genes: NZ_CP035385_1_4470616_4468919

7. (1R)-hydroxy-(2R)-glutathionyl-1,2-dihydronaphthalene glutathione-lyase (epoxide-forming), EC 2.5.1.18
   GSH + (1R,2S)-Naphthalene epoxide ⇌ (1R)-Hydroxy-(2R)-glutathionyl-1,2-dihydronaphthalene  (cytosol)
   Genes: NZ_CP035385_1_1455360_1454737

8. (1R)-glutathionyl-(2R)-hydroxy-1,2-dihydronaphthalene glutathione-lyase (epoxide-forming), EC 2.5.1.18
   GSH + (1S,2R)-Naphthalene epoxide ⇌ (1R)-Glutathionyl-(2R)-hydroxy-1,2-dihydronaphthalene  (cytosol)
   Genes: NZ_CP035385_1_1455360_1454737

9. (1S)-hydroxy-(2S)-glutathionyl-1,2-dihydronaphthalene glutathione-lyase (epoxide-forming), EC 2.5.1.18
   GSH + (1S,2R)-Naphthalene epoxide ⇌ (1S)-Hydroxy-(2S)-glutathionyl-1,2-dihydronaphthalene  (cytosol)
   Genes: NZ_CP035385_1_1455360_1454737

10. 1-nitro-7-hydroxy-8-glutathionyl-7,8-dihydronaphthalene glutathione-lyase (epoxide-forming), EC 2.5.1.18
   GSH + 1-Nitronaphthalene-7,8-oxide ⇌ 1-Nitro-7-hydroxy-8-glutathionyl-7,8-dihydronaphthalene  (cytosol)
   Genes: NZ_CP035385_1_1455360_1454737

11. 1-nitro-7-glutathionyl-8-hydroxy-7,8-dihydronaphthalene glutathione-lyase (epoxide-forming), EC 2.5.1.18
   GSH + 1-Nitronaphthalene-7,8-oxide ⇌ 1-Nitro-7-glutathionyl-8-hydroxy-7,8-dihydronaphthalene  (cytosol)
   Genes: NZ_CP035385_1_1455360_1454737

12. 1-nitro-5-hydroxy-6-glutathionyl-5,6-dihydronaphthalene glutathione-lyase (epoxide-forming), EC 2.5.1.18
   GSH + 1-Nitronaphthalene-5,6-oxide ⇌ 1-Nitro-5-hydroxy-6-glutathionyl-5,6-dihydronaphthalene  (cytosol)
   Genes: NZ_CP035385_1_1455360_1454737

13. 1-nitro-5-glutathionyl-6-hydroxy-5,6-dihydronaphthalene glutathione-lyase (epoxide-forming), EC 2.5.1.18
   GSH + 1-Nitronaphthalene-5,6-oxide ⇌ 1-Nitro-5-glutathionyl-6-hydroxy-5,6-dihydronaphthalene  (cytosol)
   Genes: NZ_CP035385_1_1455360_1454737

14. 3,4-dihydro-3-hydroxy-4-S-glutathionyl bromobenzene glutathione-lyase (epoxide-forming), EC 2.5.1.18
   GSH + Bromobenzene-3,4-oxide ⇌ 3,4-Dihydro-3-hydroxy-4-S-glutathionyl bromobenzene  (cytosol)
   Genes: NZ_CP035385_1_1455360_1454737

15. 2,3-dihydro-2-S-glutathionyl-3-hydroxy bromobenzene glutathione-lyase (epoxide-forming), EC 2.5.1.18
   GSH + Bromobenzene-2,3-oxide ⇌ 2,3-Dihydro-2-S-glutathionyl-3-hydroxy bromobenzene  (cytosol)
   Genes: NZ_CP035385_1_1455360_1454737

16. 4,5-dihydro-4-hydroxy-5-S-glutathionyl-benzo[a]pyrene glutathione-lyase (epoxide-forming), EC 2.5.1.18
   GSH + Benzo[a]pyrene-4,5-oxide ⇌ 4,5-Dihydro-4-hydroxy-5-S-glutathionyl-benzo[a]pyrene  (cytosol)
   Genes: NZ_CP035385_1_1455360_1454737

17. 7,8-dihydro-7-hydroxy-8-S-glutathionyl-benzo[a]pyrene hydrolase, EC 2.5.1.18
   GSH + Benzo[a]pyrene-7,8-diol ⇌ H2O + 7,8-Dihydro-7-hydroxy-8-S-glutathionyl-benzo[a]pyrene  (cytosol)
   Genes: NZ_CP035385_1_1455360_1454737

18. 7,8-dihydro-7-hydroxy-8-S-glutathionyl-benzo[a]pyrene hydrolase, EC 2.5.1.18
   GSH + Benzo[a]pyrene-cis-7,8-dihydrodiol ⇌ H2O + 7,8-Dihydro-7-hydroxy-8-S-glutathionyl-benzo[a]pyrene  (cytosol)
   Genes: NZ_CP035385_1_1455360_1454737

19. 1,1-dichloroethylene-epoxide:glutathione S-(chloroepoxyethyl)transferase [2-(S-glutathionyl)acetyl-chloride-forming], EC 2.5.1.18
   GSH + 2,2-Dichlorooxirane ⇌ H+ + Cl- + 2-(S-Glutathionyl)acetyl chloride  (cytosol)
   Genes: NZ_CP035385_1_1455360_1454737

20. chloroacetyl-chloride:glutathione S-chloroacetyltransferase, EC 2.5.1.18
   GSH + Chloroacetyl chloride ⇌ H+ + Cl- + S-(2-Chloroacetyl)glutathione  (cytosol)
   Genes: NZ_CP035385_1_1455360_1454737

21. trichloroethene:glutathione S-(1,2-dichlorovinyl)transferase, EC 2.5.1.18
   GSH + TCE ⇌ H+ + Cl- + DCVG  (cytosol)
   Genes: NZ_CP035385_1_1455360_1454737

22. 2-(S-glutathionyl)acetyl-chloride:glutathione 2-(S-glutathionyl)acetyltransferase, EC 2.5.1.18
   GSH + 2-(S-Glutathionyl)acetyl chloride ⇌ H+ + Cl- + 2-(S-Glutathionyl)acetyl glutathione  (cytosol)
   Genes: NZ_CP035385_1_1455360_1454737

23. 1,2-dibromoethane:glutathione ethylenetransferase (episulfonium-forming), EC 2.5.1.18
   GSH + 1,2-Dibromoethane ⇌ H+ + 2 HBr + Glutathione episulfonium ion  (cytosol)
   Genes: NZ_CP035385_1_1455360_1454737

24. 2-bromoacetaldehyde:glutathione S-(formylmethyl)transferase, EC 2.5.1.18
   GSH + 2-Bromoacetaldehyde ⇌ H+ + HBr + S-(Formylmethyl)glutathione  (cytosol)
   Genes: NZ_CP035385_1_1455360_1454737

25. RX:glutathione R-transferase, EC 2.5.1.18
   GSH + RX ⇌ H+ + HX + R-S-Glutathione  (cytosol)
   Genes: NZ_CP035385_1_1455360_1454737

26. R-nitrile:glutathione R-transferase, EC 2.5.1.18
   GSH + R-CN ⇌ H+ + HCN + R-S-Glutathione  (cytosol)
   Genes: NZ_CP035385_1_1455360_1454737

27. 4-glutathionyl cyclophosphamide hydrolase, EC 2.5.1.18
   GSH + Aldophosphamide → H2O + 4-Glutathionyl cyclophosphamide  (cytosol)
   Genes: NZ_CP035385_1_1455360_1454737

28. glutathione-S-transferase, EC 2.5.1.18
   GSH + 2,3-Epoxyaflatoxin B1 ⇌ Aflatoxin B1exo-8,9-epoxide-GSH  (cytosol)
   Genes: NZ_CP035385_1_1455360_1454737

29. S-Alkyl-L-cysteine alkylthiol-lyase (deaminating), EC 4.4.1.13, 4.4.1.6, 4.4.1.8
   H2O + H+ + S-Alkyl-L-cysteine → Pyruvate + NH3 + Alkyl thiol  (cytosol)
   Genes: NZ_CP035385_1_2000799_1999672 or NZ_CP035385_1_4011897_4013081

30. RS-CH2-CH(NH3+)COO- thiol-lyase (deaminating), EC 4.4.1.13, 4.4.1.6, 4.4.1.8
   H2O + H+ + S-Aryl-L-cysteine → Pyruvate + NH3 + RSH  (cytosol)
   Genes: NZ_CP035385_1_2000799_1999672 or NZ_CP035385_1_4011897_4013081

31. L-cystathionine L-homocysteine-lyase (deaminating; pyruvate-forming), EC 4.4.1.13, 4.4.1.6, 4.4.1.8
   H2O + (2R)-2-azaniumyl-4-{[(2R)-2-azaniumyl-2-carboxylatoethyl]sulfanyl}butanoate → Pyruvate + NH3 + Homocysteine  (cytosol)
   Genes: NZ_CP035385_1_2000799_1999672 or NZ_CP035385_1_4011897_4013081

Genes: NZ_CP035385_1_4470616_4468919, NZ_CP035385_1_2000799_1999672, NZ_CP035385_1_4710778_4709621, NZ_CP035385_1_4011897_4013081, NZ_CP035385_1_1455360_1454737

Subsystem: glutathione-mediated detoxification I